One subsystem of 887899.3 (emmamglass/ProbioticsAndWomensHealth), a genome-scale metabolic model of Mobiluncus holmesii ATCC 35242: 5 reactions and 4 genes.
The model file names no subsystems; reactions are grouped by the subsystem or pathway that their identifiers have in BiGG, VMH, KEGG or MetaCyc, so a group may be only a fragment of its pathway.
Gene identifiers with a prefix, such as rru:Rru_A1059, appear to be sequence matches in KEGG and can belong to other species.

- Pyridoxol + NADP <=> Pyridoxal + NADPH + H+ in the cytosol. PYRIDOXINE-4-DEHYDROGENASE-RXN (EC 1.1.1.65), encoded by rru:Rru_A1059.
- 4-(Phosphonooxy)-threonine + H2O => 4-Hydroxy-L-threonine + Phosphate in the cytosol. O-Phospho-4-hydroxy-L-threonine phospho-lyase (adding water) (EC 4.2.3.1), encoded by mcu:HMPREF0573_10379.
- NAD + 4-(Phosphonooxy)-threonine <=> 2-Amino-3-oxo-4-phosphonooxybutyrate + NADH + H+ in the cytosol. NAD-dependent threonine 4-phosphate dehydrogenase (EC 1.1.1.262), encoded by rhj:HZY79_12550.
- H+ + 2-Amino-3-oxo-4-phosphonooxybutyrate => 3-Amino-2-oxopropyl phosphate + CO2 in the cytosol. rxn05116, encoded by rhj:HZY79_12550.
- 4-(Phosphonooxy)-threonine + 2-Oxoglutarate <=> 2-Oxo-3-hydroxy-4-phosphobutanoate + L-Glutamate in the cytosol. O-Phospho-4-hydroxy-L-threonine:2-oxoglutarate aminotransferase (EC 2.6.1.52), encoded by mcu:HMPREF0573_10491.

Subsystem: Vitamin B6 metabolism